AGORA2 Streptococcus pneumoniae GA44386: Terpenoid backbone biosynthesis
Organism: Streptococcus pneumoniae GA44386
9 reactions and 1 gene.

- Glyceraldehyde 3-phosphate + proton + Pyruvate → Carbon dioxide + 1-deoxy-D-xylulose 5-phosphate in the cytosol. 1-deoxy-D-xylulose 5-phosphate synthase (EC 4.1.3.37), no gene assigned.
- 1-deoxy-D-xylulose 5-phosphate + proton + Nicotinamide adenine dinucleotide phosphate - reduced → 2-C-methyl-D-erythritol 4-phosphate + Nicotinamide adenine dinucleotide phosphate in the cytosol. 1-deoxy-D-xylulose reductoisomerase (EC 1.1.1.267), no gene assigned.
- 2-C-methyl-D-erythritol 4-phosphate + CTP + proton → 4-(cytidine 5-diphospho)-2-C-methyl-D-erythritol + Diphosphate in the cytosol. 2-C-methyl-D-erythritol 4-phosphate cytidylyltransferase (EC 2.7.7.60), encoded by CN34_RS07775.
- 4-(cytidine 5-diphospho)-2-C-methyl-D-erythritol + ATP → 2-phospho-4-(cytidine 5-diphospho)-2-C-methyl-D-erythritol + ADP + proton in the cytosol. 4-(cytidine 5-diphospho)-2-C-methyl-D-erythritol kinase (EC 2.7.1.148), no gene assigned.
- 2-phospho-4-(cytidine 5-diphospho)-2-C-methyl-D-erythritol → 2-C-methyl-D-erythritol 2,4-cyclodiphosphate + CMP in the cytosol. 2-C-methyl-D-erythritol 2,4-cyclodiphosphate synthase (EC 4.6.1.12), no gene assigned.
- 2-C-methyl-D-erythritol 2,4-cyclodiphosphate + Nicotinamide adenine dinucleotide - reduced → 1-hydroxy-2-methyl-2-(E)-butenyl 4-diphosphate + Water + Nicotinamide adenine dinucleotide in the cytosol. 2C-methyl-D-erythritol 2,4 cyclodiphosphate dehydratase (EC 1.17.7.1), no gene assigned.
- 1-hydroxy-2-methyl-2-(E)-butenyl 4-diphosphate + proton + Nicotinamide adenine dinucleotide - reduced → Dimethylallyl diphosphate + Water + Nicotinamide adenine dinucleotide in the cytosol. 1-hydroxy-2-methyl-2-(E)-butenyl 4-diphosphate reductase (dmpp) (EC 1.17.1.2), no gene assigned.
- Farnesyl diphosphate + 4 Isopentenyl diphosphate → all-trans-Heptaprenyl diphosphate + 4 Diphosphate in the cytosol. prenyl transferase (EC 2.5.1.30), no gene assigned.
- all-trans-Heptaprenyl diphosphate + Isopentenyl diphosphate → all-trans-Octaprenyl diphosphate + Diphosphate in the cytosol. all-trans-Heptaprenyltransferase (EC 2.5.1.90), no gene assigned.